One subsystem of AGORA 1.03 Lachnospiraceae bacterium sp. 5_1_63FAA, a genome-scale metabolic model of Lachnospiraceae bacterium sp. 5_1_63FAA: 11 reactions and 13 genes.

1. 3-deoxy-D-arabino-heptulosonate 7-phosphate synthetase, EC 2.5.1.54
   D-Erythrose 4-phosphate + H2O + Phosphoenolpyruvate -> 2-Dehydro-3-deoxy-D-arabino-heptonate 7-phosphate + phosphate  (cytosol)
   Genes: 658089.3.peg.2094 and 658089.3.peg.2656

2. 3-dehydroquinate synthase, EC 4.2.3.4
   2-Dehydro-3-deoxy-D-arabino-heptonate 7-phosphate -> 3-Dehydroquinate + phosphate  (cytosol)
   Genes: 658089.3.peg.1790

3. 3-dehydroquinate dehydratase, irreversible, EC 4.2.1.10
   3-Dehydroquinate -> 3-Dehydroshikimate + H2O  (cytosol)
   Genes: 658089.3.peg.734

4. shikimate dehydrogenase, EC 1.1.1.25, 1.1.1.282
   3-Dehydroshikimate + H+ + NADPH <-> NADP+ + Shikimate  (cytosol)
   Genes: 658089.3.peg.1715 or 658089.3.peg.736

5. shikimate kinase, EC 2.7.1.71
   ATP + Shikimate -> ADP + H+ + Shikimate 5-phosphate  (cytosol)
   Genes: 658089.3.peg.1929 or 658089.3.peg.727

6. 3-phosphoshikimate 1-carboxyvinyltransferase, EC 2.5.1.19
   Phosphoenolpyruvate + Shikimate 5-phosphate <-> 5-O-(1-Carboxyvinyl)-3-phosphoshikimate + phosphate  (cytosol)
   Genes: 658089.3.peg.2198

7. chorismate synthase, EC 4.2.3.5
   5-O-(1-Carboxyvinyl)-3-phosphoshikimate -> chorismate + phosphate  (cytosol)
   Genes: 658089.3.peg.2374

8. chorismate mutase, EC 5.4.99.5
   chorismate -> Prephenate  (cytosol)
   Genes: 658089.3.peg.114

9. L-arogenate:2-oxoglutarate aminotransferase
   L-Arogenate + Oxaloacetate <-> L-aspartate(1-) + Prephenate  (cytosol)
   Genes: 658089.3.peg.2120

10. prephenate dehydratase, EC 4.2.1.51, 4.2.1.91
   H+ + Prephenate -> CO2 + H2O + keto-phenylpyruvate  (cytosol)
   Genes: 658089.3.peg.114

11. Phenylalanine Transaminase, EC 2.6.1.1, 2.6.1.5, 2.6.1.57
   2-Oxoglutarate + L-phenylalanine <-> L-glutamate(1-) + keto-phenylpyruvate  (cytosol)
   Genes: 658089.3.peg.2119

Subsystem: Phenylalanine metabolism